Generated by homology with MetaCyc database (JunGeng/Microbiota-D3): 1,3-propanediol biosynthesis (engineered)
Organism: Phocaeicola vulgatus ATCC 8482
5 reactions and 7 genes.

reaction | equation | compartment | EC | gene rule | PMID
RXN0-6487: 1,3-propanediol dehydrogenase | 1,3-propanediol + NADP+ ⇌ 3-hydroxypropionaldehyde + NADPH + H+ | system | - | BVU_RS01020 [WP_005843618.1] | -
GLUCOKIN-RXN: glucokinase;alpha-D-glucopyranose 6-kinase;ATP:D-glucose 6-phosphotransferase;hexokinase | ATP + D-Glucose → ADP + D-glucose-6-phosphate + H+ | system | 2.7.1.1, 2.7.1.2 | BVU_RS20635 [WP_005851321.1] | -
PGLUCISOM-RXN: phosphohexose isomerase;phosphoglucose isomerase;glucose-6-phosphate isomerase;Glucose-6-phosphate isomerase;glucose 6-phosphate isomerase | D-glucose-6-phosphate ⇌ beta-D-fructofuranose 6-phosphate | system | 5.3.1.9 | BVU_RS20600 [WP_012056016.1] | -
6PFRUCTPHOS-RXN: 6-phosphofructokinase;6-phosphofructose kinase | ATP + beta-D-fructofuranose 6-phosphate → ADP + beta-D-fructose 1,6-bisphosphate + H+ | system | 2.7.1.11 | pfkA [WP_005842452.1] or BVU_RS05270 [WP_005844296.1] or pfkA [WP_005845845.1] or pfkA [WP_005845888.1] | -
F16ALDOLASE-RXN: fructose-bisphosphate aldolase;fructose-1,6-bisphosphate aldolase;D-fructose-1,6-bisphosphate D-glyceraldehyde-3-phosphate-lyase (glycerone-phosphate-forming);fructose bisphosphate aldolase;D-fructose 1,6-bisphosphate aldolase | beta-D-fructose 1,6-bisphosphate ⇌ glycerone phosphate + D-glyceraldehyde 3-phosphate | system | 4.1.2.13 | BVU_RS17660 [WP_005842445.1] or BVU_RS09595 [WP_011965373.1] | -

Genes: BVU_RS01020, BVU_RS20635, BVU_RS17660, BVU_RS09595, pfkA, BVU_RS05270, BVU_RS20600